Generated by homology with MetaCyc database (JunGeng/Microbiota-D3): D-galactose degradation V (Leloir pathway)
Organism: Clostridium sp. HGF2
4 reactions and 4 genes.

reaction | equation | compartment | EC | gene rule | PMID
mutarotase;galactose-1-epimerase;Aldose 1-epimerase;aldose-1-epimerase | beta-D-galactopyranose ⇌ alpha-D-galactopyranose | system | 5.1.3.3 | WP_035303886.1 | -
galactokinase | alpha-D-galactopyranose + ATP ⇌ ADP + alpha-D-galactose 1-phosphate + H+ | system | 2.7.1.6 | WP_008818729.1 | -
UDP-glucose 4-epimerase;UDP-galactose 4-epimerase;UDP-D-glucose/UDP-D-galactose 4-epimerase;UDP-glucose-4-epimerase | UDP-alpha-D-glucose ⇌ UDP-alpha-D-galactose | system | 5.1.3.2 | WP_002606102.1 | -
phosphoglucomutase;alpha-phosphoglucomutase | alpha-D-glucopyranose 1-phosphate ⇌ D-glucose-6-phosphate | system | 5.4.2.2 | WP_009589170.1 | -

Genes: WP_008818729.1, WP_035303886.1, WP_002606102.1, WP_009589170.1